Geraniol degradation in Streptococcus agalactiae CCUG 44077
Subsystem of AGORA2 Streptococcus agalactiae CCUG 44077, a genome-scale metabolic model of Streptococcus agalactiae CCUG 44077, version 2.01. It holds 3 reactions and 5 genes.

reaction | equation | compartment | EC | gene rule | PMID
GRNLOR: geranial:NAD+ oxidoreductase | H2O + NAD+ + trans-Citral ⇌ Geranic acid + 2 H+ + NADH | cytosol | - | WP_000542448.1 or SAG0070_RS114065 | -
HMHOR: 3-hydroxy-5-methylhex-4-enoyl-CoA:NAD+ oxidoreductase | 3-Hydroxy-5-methylhex-4-enoyl-CoA + NAD+ ⇌ 5-Methyl-3-oxo-4-hexenoyl-CoA + H+ + NADH | cytosol | - | SAG0070_RS120410 | -
HMPGCOAAL: 3-hydroxy-3-(4-methylpent-3-en-1-yl)glutaryl-CoA acetate-lyase | 3-Hydroxy-3-(4-methylpent-3-en-1-yl)glutaryl-CoA ⇌ 7-Methyl-3-oxo-6-octenoyl-CoA + Acetate | cytosol | - | SAG0070_RS121135 or WP_000654092.1 | -

Genes: WP_000542448.1, SAG0070_RS114065, SAG0070_RS120410, SAG0070_RS121135, WP_000654092.1